Pathway: Terpenoid backbone biosynthesis - Limosilactobacillus reuteri TD1
KEGG pathway lrr00900
Organism: Limosilactobacillus reuteri TD1 (Prokaryotes > Bacteria > Bacilli > Limosilactobacillus)
Genes are placed on KEGG's reference pathway by orthology. The organism may not use every step.
Class: Metabolism > Metabolism of terpenoids and polyketides

Terpenoids, also known as isoprenoids, are a large class of natural products consisting of isoprene (C5) units. There are two biosynthetic pathways, the mevalonate pathway and the non-mevalonate pathway or the MEP/DOXP pathway, for the terpenoid building blocks: isopentenyl diphosphate (IPP) and dimethylallyl diphosphate (DMAPP). The action of prenyltransferases then generates higher-order building blocks: geranyl diphosphate (GPP), farsenyl diphosphate (FPP), and geranylgeranyl diphosphate (GGPP), which are the precursors of monoterpenoids (C10), sesquiterpenoids (C15), and diterpenoids (C20), respectively. Condensation of these building blocks gives rise to the precursors of sterols (C30) and carotenoids (C40). The MEP/DOXP pathway is absent in higher animals and fungi, but in green plants the MEP/DOXP and mevalonate pathways co-exist in separate cellular compartments. The MEP/DOXP pathway, operating in the plastids, is responsible for the formation of essential oil monoterpenes and linalyl acetate, some sesquiterpenes, diterpenes, and carotenoids and phytol. The mevalonate pathway, operating in the cytosol, gives rise to triterpenes, sterols, and most sesquiterpenes.

C10-C20 isoprenoid biosynthesis, bacteria (module M00364, complete in this genome):
Step 1: Dimethylallyl diphosphate + Isopentenyl diphosphate => Geranyl diphosphate. Dimethylallyl diphosphate + Isopentenyl diphosphate <=> Diphosphate + Geranyl diphosphate (R01658, EC 2.5.1.1). Catalysed by geranylgeranyl diphosphate synthase, type II: N134_06620.
Step 2: Geranyl diphosphate + Isopentenyl diphosphate => trans,trans-Farnesyl diphosphate. Geranyl diphosphate + Isopentenyl diphosphate <=> Diphosphate + trans,trans-Farnesyl diphosphate (R02003, EC 2.5.1.10). Catalysed by geranylgeranyl diphosphate synthase, type II: N134_06620.
Step 3: trans,trans-Farnesyl diphosphate + Isopentenyl diphosphate => Geranylgeranyl diphosphate. trans,trans-Farnesyl diphosphate + Isopentenyl diphosphate <=> Diphosphate + Geranylgeranyl diphosphate (R02061, EC 2.5.1.29). Catalysed by geranylgeranyl diphosphate synthase, type II: N134_06620.

C5 isoprenoid biosynthesis, mevalonate pathway (module M00095, partly present):
Step 1: Acetyl-CoA <=> Acetoacetyl-CoA. 2 Acetyl-CoA <=> CoA + Acetoacetyl-CoA (R00238, EC 2.3.1.9). Catalysed by acetyl-CoA C-acetyltransferase: N134_00305.
Step 2: Acetoacetyl-CoA + Acetyl-CoA => (S)-3-Hydroxy-3-methylglutaryl-CoA. (S)-3-Hydroxy-3-methylglutaryl-CoA + CoA <=> Acetyl-CoA + H2O + Acetoacetyl-CoA (R01978, EC 2.3.3.10). Catalysed by hydroxymethylglutaryl-CoA synthase: N134_04060.
Step 3: (S)-3-Hydroxy-3-methylglutaryl-CoA => (R)-Mevalonate. Reaction R02082. No gene is listed for this step.
Step 4: (R)-Mevalonate => (R)-5-Phosphomevalonate. ATP + (R)-Mevalonate <=> ADP + (R)-5-Phosphomevalonate (R02245, EC 2.7.1.36). Catalysed by mevalonate kinase: N134_04960.
Step 5: (R)-5-Phosphomevalonate => (R)-5-Diphosphomevalonate. ATP + (R)-5-Phosphomevalonate <=> ADP + (R)-5-Diphosphomevalonate (R03245, EC 2.7.4.2). Catalysed by phosphomevalonate kinase: N134_04950.
Step 6: (R)-5-Diphosphomevalonate => Isopentenyl diphosphate. ATP + (R)-5-Diphosphomevalonate <=> ADP + Orthophosphate + Isopentenyl diphosphate + CO2 (R01121, EC 4.1.1.33). Catalysed by diphosphomevalonate decarboxylase: N134_04955.
Step 7: Isopentenyl diphosphate <=> Dimethylallyl diphosphate (R01123, EC 5.3.3.2). Catalysed by isopentenyl-diphosphate Delta-isomerase: N134_04945.

Further reactions:
  (S)-3-Hydroxy-3-methylglutaryl-CoA <=> (R)-Mevalonate. (R)-Mevalonate + CoA + 2 NAD+ <=> (S)-3-Hydroxy-3-methylglutaryl-CoA + 2 NADH + 2 H+ (R02081, EC 1.1.1.88). Catalysed by hydroxymethylglutaryl-CoA reductase: N134_01070.
  D-Glyceraldehyde 3-phosphate + Pyruvate <=> 1-Deoxy-D-xylulose 5-phosphate. Pyruvate + D-Glyceraldehyde 3-phosphate <=> 1-Deoxy-D-xylulose 5-phosphate + CO2 (R05636, EC 2.2.1.7). Catalysed by 1-deoxy-D-xylulose-5-phosphate synthase: N134_05195.
  4-(Cytidine 5'-diphospho)-2-C-methyl-D-erythritol => 2-Phospho-4-(cytidine 5'-diphospho)-2-C-methyl-D-erythritol. 4-(Cytidine 5'-diphospho)-2-C-methyl-D-erythritol + ATP <=> 2-Phospho-4-(cytidine 5'-diphospho)-2-C-methyl-D-erythritol + ADP (R05634, EC 2.7.1.148). Catalysed by 4-diphosphocytidyl-2-C-methyl-D-erythritol kinase: ipk (N134_01125).
  trans,trans-Farnesyl diphosphate => di-trans,poly-cis-Undecaprenyl diphosphate. trans,trans-Farnesyl diphosphate + 8 Isopentenyl diphosphate <=> di-trans,poly-cis-Undecaprenyl diphosphate + 8 Diphosphate (R06447, EC 2.5.1.31). Catalysed by undecaprenyl diphosphate synthase: N134_04120.

Modules complete in this genome:
  C10-C20 isoprenoid biosynthesis, bacteria (M00364)
